Lightreactions in an organism or community that the file does not name (part 20 of 70)
Subsystem of Model Exported from COBRA Toolbox (emilpaulitz/PCM), a genome-scale metabolic model of an organism or community that the file does not name. It holds 7 reactions and 125 genes.

(continued) ATTanz_1_1G70640 and ATTanz_1_2G14190 and ATTanz_1_2G29960 and ATTanz_1_3G30260 and ATTanz_1_4G14150 and ATTanz_1_5G66040 and AtCg00070 and AtCg00080 and AtCg00220 and AtCg00270 and AtCg00300 and AtCg00550 and AtCg00560 and AtCg00570 and AtCg00580 and AtCg00690 and AtCg00700) or (ATTanz_1_CG10430 and ATTanz_1_CG11350 and ATTanz_1_CG11570 and ATTanz_1_CG12230 and ATTanz_1_1G15490 and ATTanz_1_1G42390 and ATTanz_1_1G59910 and ATTanz_1_1G70640 and ATTanz_1_2G14190 and ATTanz_1_2G29960 and ATTanz_1_3G30260 and ATTanz_1_4G14150 and ATTanz_1_5G66040 and AtCg00070 and AtCg00080 and AtCg00220 and AtCg00270 and AtCg00300 and AtCg00550 and AtCg00560 and AtCg00570 and AtCg00580 and AtCg00690 and AtCg00700) or (ATTanz_1_CG10430 and ATTanz_1_CG11450 and ATTanz_1_CG11460 and ATTanz_1_CG12230 and ATTanz_1_1G15490 and ATTanz_1_1G42390 and ATTanz_1_1G59910 and ATTanz_1_1G70640 and ATTanz_1_2G14190 and ATTanz_1_2G29960 and ATTanz_1_3G30260 and ATTanz_1_4G14150 and ATTanz_1_5G66040 and AtCg00070 and AtCg00080 and AtCg00220 and AtCg00270 and AtCg00300 and AtCg00550 and AtCg00560 and AtCg00570 and AtCg00580 and AtCg00690 and AtCg00700) or (ATTanz_1_CG10500 and ATTanz_1_CG11250 and ATTanz_1_CG11570 and ATTanz_1_CG12230 and ATTanz_1_1G15490 and ATTanz_1_1G42390 and ATTanz_1_1G59910 and ATTanz_1_1G70640 and ATTanz_1_2G14190 and ATTanz_1_2G29960 and ATTanz_1_3G30260 and ATTanz_1_4G14150 and ATTanz_1_5G66040 and AtCg00070 and AtCg00080 and AtCg00220 and AtCg00270 and AtCg00300 and AtCg00550 and AtCg00560 and AtCg00570 and AtCg00580 and AtCg00690 and AtCg00700) or (ATTanz_1_CG10590 and ATTanz_1_CG11150 and ATTanz_1_CG11570 and ATTanz_1_CG12230 and ATTanz_1_1G15490 and ATTanz_1_1G42390 and ATTanz_1_1G59910 and ATTanz_1_1G70640 and ATTanz_1_2G14190 and ATTanz_1_2G29960 and ATTanz_1_3G30260 and ATTanz_1_4G14150 and ATTanz_1_5G66040 and AtCg00070 and AtCg00080 and AtCg00220 and AtCg00270 and AtCg00300 and AtCg00550 and AtCg00560 and AtCg00570 and AtCg00580 and AtCg00690 and AtCg00700) or (ATTanz_1_CG10500 and ATTanz_1_CG11360 and ATTanz_1_CG11450 and ATTanz_1_CG12230 and ATTanz_1_1G15490 and ATTanz_1_1G42390 and ATTanz_1_1G59910 and ATTanz_1_1G70640 and ATTanz_1_2G14190 and ATTanz_1_2G29960 and ATTanz_1_3G30260 and ATTanz_1_4G14150 and ATTanz_1_5G66040 and AtCg00070 and AtCg00080 and AtCg00220 and AtCg00270 and AtCg00300 and AtCg00550 and AtCg00560 and AtCg00570 and AtCg00580 and AtCg00690 and AtCg00700) or (ATTanz_1_CG10500 and ATTanz_1_CG11350 and ATTanz_1_CG11460 and ATTanz_1_CG12230 and ATTanz_1_1G15490 and ATTanz_1_1G42390 and ATTanz_1_1G59910 and ATTanz_1_1G70640 and ATTanz_1_2G14190 and ATTanz_1_2G29960 and ATTanz_1_3G30260 and ATTanz_1_4G14150 and ATTanz_1_5G66040 and AtCg00070 and AtCg00080 and AtCg00220 and AtCg00270 and AtCg00300 and AtCg00550 and AtCg00560 and AtCg00570 and AtCg00580 and AtCg00690 and AtCg00700) or (ATTanz_1_CG10590 and ATTanz_1_CG11350 and ATTanz_1_CG11360 and ATTanz_1_CG12230 and ATTanz_1_1G15490 and ATTanz_1_1G42390 and ATTanz_1_1G59910 and ATTanz_1_1G70640 and ATTanz_1_2G14190 and ATTanz_1_2G29960 and ATTanz_1_3G30260 and ATTanz_1_4G14150 and ATTanz_1_5G66040 and AtCg00070 and AtCg00080 and AtCg00220 and AtCg00270 and AtCg00300 and AtCg00550 and AtCg00560 and AtCg00570 and AtCg00580 and AtCg00690 and AtCg00700) or (ATTanz_1_CG10590 and ATTanz_1_CG11260 and ATTanz_1_CG11450 and ATTanz_1_CG12230 and ATTanz_1_1G15490 and ATTanz_1_1G42390 and ATTanz_1_1G59910 and ATTanz_1_1G70640 and ATTanz_1_2G14190 and ATTanz_1_2G29960 and ATTanz_1_3G30260 and ATTanz_1_4G14150 and ATTanz_1_5G66040 and AtCg00070 and AtCg00080 and AtCg00220 and AtCg00270 and AtCg00300 and AtCg00550 and AtCg00560 and AtCg00570 and AtCg00580 and AtCg00690 and AtCg00700) or (ATTanz_1_CG10590 and ATTanz_1_CG11250 and ATTanz_1_CG11460 and ATTanz_1_CG12230 and ATTanz_1_1G15490 and ATTanz_1_1G42390 and ATTanz_1_1G59910 and ATTanz_1_1G70640 and ATTanz_1_2G14190 and ATTanz_1_2G29960 and ATTanz_1_3G30260 and ATTanz_1_4G14150 and ATTanz_1_5G66040 and AtCg00070 and AtCg00080 and AtCg00220 and AtCg00270 and AtCg00300 and AtCg00550 and AtCg00560 and AtCg00570 and AtCg00580 and AtCg00690 and AtCg00700) or (ATTanz_1_CG10540 and ATTanz_1_CG11150 and ATTanz_1_CG11570 and ATTanz_1_CG12230 and ATTanz_1_1G15490 and ATTanz_1_1G42390 and ATTanz_1_1G59910 and ATTanz_1_1G70640 and ATTanz_1_2G14190 and ATTanz_1_2G29960 and ATTanz_1_3G30260 and ATTanz_1_4G14150 and ATTanz_1_5G66040 and AtCg00070 and AtCg00080 and AtCg00220 and AtCg00270 and AtCg00300 and AtCg00550 and AtCg00560 and AtCg00570 and AtCg00580 and AtCg00690 and AtCg00700) or (ATTanz_1_CG10540 and ATTanz_1_CG11350 and ATTanz_1_CG11360 and ATTanz_1_CG12230 and ATTanz_1_1G15490 and ATTanz_1_1G42390 and ATTanz_1_1G59910 and ATTanz_1_1G70640 and ATTanz_1_2G14190 and ATTanz_1_2G29960 and ATTanz_1_3G30260 and ATTanz_1_4G14150 and ATTanz_1_5G66040 and AtCg00070 and AtCg00080 and AtCg00220 and AtCg00270 and AtCg00300 and AtCg00550 and AtCg00560 and AtCg00570 and AtCg00580 and AtCg00690 and AtCg00700) or (ATTanz_1_CG10540 and ATTanz_1_CG11260 and ATTanz_1_CG11450 and ATTanz_1_CG12230 and ATTanz_1_1G15490 and ATTanz_1_1G42390 and ATTanz_1_1G59910 and ATTanz_1_1G70640 and ATTanz_1_2G14190 and ATTanz_1_2G29960 and ATTanz_1_3G30260 and ATTanz_1_4G14150 and ATTanz_1_5G66040 and AtCg00070 and AtCg00080 and AtCg00220 and AtCg00270 and AtCg00300 and AtCg00550 and AtCg00560 and AtCg00570 and AtCg00580 and AtCg00690 and AtCg00700) or (ATTanz_1_CG10540 and ATTanz_1_CG11250 and ATTanz_1_CG11460 and ATTanz_1_CG12230 and ATTanz_1_1G15490 and ATTanz_1_1G42390 and ATTanz_1_1G59910 and ATTanz_1_1G70640 and ATTanz_1_2G14190 and ATTanz_1_2G29960 and ATTanz_1_3G30260 and ATTanz_1_4G14150 and ATTanz_1_5G66040 and AtCg00070 and AtCg00080 and AtCg00220 and AtCg00270 and AtCg00300 and AtCg00550 and AtCg00560 and AtCg00570 and AtCg00580 and AtCg00690 and AtCg00700) or (ATTanz_1_CG10430 and ATTanz_1_CG11250 and ATTanz_1_CG11570 and ATTanz_1_CG12230 and ATTanz_1_1G15490 and ATTanz_1_1G42390 and ATTanz_1_1G59910 and ATTanz_1_1G70640 and ATTanz_1_2G14190 and ATTanz_1_2G29960 and ATTanz_1_3G30260 and ATTanz_1_4G14150 and ATTanz_1_5G66040 and AtCg00070 and AtCg00080 and AtCg00220 and AtCg00270 and AtCg00300 and AtCg00550 and AtCg00560 and AtCg00570 and AtCg00580 and AtCg00690 and AtCg00700) or (ATTanz_1_CG10430 and ATTanz_1_CG11360 and ATTanz_1_CG11450 and ATTanz_1_CG12230 and ATTanz_1_1G15490 and ATTanz_1_1G42390 and ATTanz_1_1G59910 and ATTanz_1_1G70640 and ATTanz_1_2G14190 and ATTanz_1_2G29960 and ATTanz_1_3G30260 and ATTanz_1_4G14150 and ATTanz_1_5G66040 and AtCg00070 and AtCg00080 and AtCg00220 and AtCg00270 and AtCg00300 and AtCg00550 and AtCg00560 and AtCg00570 and AtCg00580 and AtCg00690 and AtCg00700) or (ATTanz_1_CG10430 and ATTanz_1_CG11350 and ATTanz_1_CG11460 and ATTanz_1_CG12230 and ATTanz_1_1G15490 and ATTanz_1_1G42390 and ATTanz_1_1G59910 and ATTanz_1_1G70640 and ATTanz_1_2G14190 and ATTanz_1_2G29960 and ATTanz_1_3G30260 and ATTanz_1_4G14150 and ATTanz_1_5G66040 and AtCg00070 and AtCg00080 and AtCg00220 and AtCg00270 and AtCg00300 and AtCg00550 and AtCg00560 and AtCg00570 and AtCg00580 and AtCg00690 and AtCg00700) or (ATTanz_1_CG10500 and ATTanz_1_CG11150 and ATTanz_1_CG11570 and ATTanz_1_CG12230 and ATTanz_1_1G15490 and ATTanz_1_1G42390 and ATTanz_1_1G59910 and ATTanz_1_1G70640 and ATTanz_1_2G14190 and ATTanz_1_2G29960 and ATTanz_1_3G30260 and ATTanz_1_4G14150 and ATTanz_1_5G66040 and AtCg00070 and AtCg00080 and AtCg00220 and AtCg00270 and AtCg00300 and AtCg00550 and AtCg00560 and AtCg00570 and AtCg00580 and AtCg00690 and AtCg00700) or (ATTanz_1_CG10500 and ATTanz_1_CG11350 and ATTanz_1_CG11360 and ATTanz_1_CG12230 and ATTanz_1_1G15490 and ATTanz_1_1G42390 and ATTanz_1_1G59910 and ATTanz_1_1G70640 and ATTanz_1_2G14190 and ATTanz_1_2G29960 and ATTanz_1_3G30260 and ATTanz_1_4G14150 and ATTanz_1_5G66040 and AtCg00070 and AtCg00080 and AtCg00220 and AtCg00270 and AtCg00300 and AtCg00550 and AtCg00560 and AtCg00570 and AtCg00580 and AtCg00690 and AtCg00700) or (ATTanz_1_CG10500 and ATTanz_1_CG11260 and ATTanz_1_CG11450 and ATTanz_1_CG12230 and ATTanz_1_1G15490 and ATTanz_1_1G42390 and ATTanz_1_1G59910 and ATTanz_1_1G70640 and ATTanz_1_2G14190 and ATTanz_1_2G29960 and ATTanz_1_3G30260 and ATTanz_1_4G14150 and ATTanz_1_5G66040 and AtCg00070 and AtCg00080 and AtCg00220 and AtCg00270 and AtCg00300 and AtCg00550 and AtCg00560 and AtCg00570 and AtCg00580 and AtCg00690 and AtCg00700) or (ATTanz_1_CG10500 and ATTanz_1_CG11250 and ATTanz_1_CG11460 and ATTanz_1_CG12230 and ATTanz_1_1G15490 and ATTanz_1_1G42390 and ATTanz_1_1G59910 and ATTanz_1_1G70640 and ATTanz_1_2G14190 and ATTanz_1_2G29960 and ATTanz_1_3G30260 and ATTanz_1_4G14150 and ATTanz_1_5G66040 and AtCg00070 and AtCg00080 and AtCg00220 and AtCg00270 and AtCg00300 and AtCg00550 and AtCg00560 and AtCg00570 and AtCg00580 and AtCg00690 and AtCg00700) or (ATTanz_1_CG10590 and ATTanz_1_CG11260 and ATTanz_1_CG11350 and ATTanz_1_CG12230 and ATTanz_1_1G15490 and ATTanz_1_1G42390 and ATTanz_1_1G59910 and ATTanz_1_1G70640 and ATTanz_1_2G14190 and ATTanz_1_2G29960 and ATTanz_1_3G30260 and ATTanz_1_4G14150 and ATTanz_1_5G66040 and AtCg00070 and AtCg00080 and AtCg00220 and AtCg00270 and AtCg00300 and AtCg00550 and AtCg00560 and AtCg00570 and AtCg00580 and AtCg00690 and AtCg00700) or (ATTanz_1_CG10590 and ATTanz_1_CG11250 and ATTanz_1_CG11360 and ATTanz_1_CG12230 and ATTanz_1_1G15490 and ATTanz_1_1G42390 and ATTanz_1_1G59910 and ATTanz_1_1G70640 and ATTanz_1_2G14190 and ATTanz_1_2G29960 and ATTanz_1_3G30260 and ATTanz_1_4G14150 and ATTanz_1_5G66040 and AtCg00070 and AtCg00080 and AtCg00220 and AtCg00270 and AtCg00300 and AtCg00550 and AtCg00560 and AtCg00570 and AtCg00580 and AtCg00690 and AtCg00700) or (ATTanz_1_CG10590 and ATTanz_1_CG11160 and ATTanz_1_CG11450 and ATTanz_1_CG12230 and ATTanz_1_1G15490 and ATTanz_1_1G42390 and ATTanz_1_1G59910 and ATTanz_1_1G70640 and ATTanz_1_2G14190 and ATTanz_1_2G29960 and ATTanz_1_3G30260 and ATTanz_1_4G14150 and ATTanz_1_5G66040 and AtCg00070 and AtCg00080 and AtCg00220 and AtCg00270 and AtCg00300 and AtCg00550 and AtCg00560 and AtCg00570 and AtCg00580 and AtCg00690 and AtCg00700) or (ATTanz_1_CG10590 and ATTanz_1_CG11150 and ATTanz_1_CG11460 and ATTanz_1_CG12230 and ATTanz_1_1G15490 and ATTanz_1_1G42390 and ATTanz_1_1G59910 and ATTanz_1_1G70640 and ATTanz_1_2G14190 and ATTanz_1_2G29960 and ATTanz_1_3G30260 and ATTanz_1_4G14150 and ATTanz_1_5G66040 and AtCg00070 and AtCg00080 and AtCg00220 and AtCg00270 and AtCg00300 and AtCg00550 and AtCg00560 and AtCg00570 and AtCg00580 and AtCg00690 and AtCg00700) or (ATTanz_1_CG10590 and ATTanz_1_CG11030 and ATTanz_1_CG11570 and ATTanz_1_CG12230 and ATTanz_1_1G15490 and ATTanz_1_1G42390 and ATTanz_1_1G59910 and ATTanz_1_1G70640 and ATTanz_1_2G14190 and ATTanz_1_2G29960 and ATTanz_1_3G30260 and ATTanz_1_4G14150 and ATTanz_1_5G66040 and AtCg00070 and AtCg00080 and AtCg00220 and AtCg00270 and AtCg00300 and AtCg00550 and AtCg00560 and AtCg00570 and AtCg00580 and AtCg00690 and AtCg00700) or (ATTanz_1_CG10540 and ATTanz_1_CG11260 and ATTanz_1_CG11350 and ATTanz_1_CG12230 and ATTanz_1_1G15490 and ATTanz_1_1G42390 and ATTanz_1_1G59910 and ATTanz_1_1G70640 and ATTanz_1_2G14190 and ATTanz_1_2G29960 and ATTanz_1_3G30260 and ATTanz_1_4G14150 and ATTanz_1_5G66040 and AtCg00070 and AtCg00080 and AtCg00220 and AtCg00270 and AtCg00300 and AtCg00550 and AtCg00560 and AtCg00570 and AtCg00580 and AtCg00690 and AtCg00700) or (ATTanz_1_CG10540 and ATTanz_1_CG11250 and ATTanz_1_CG11360 and ATTanz_1_CG12230 and ATTanz_1_1G15490 and ATTanz_1_1G42390 and ATTanz_1_1G59910 and ATTanz_1_1G70640 and ATTanz_1_2G14190 and ATTanz_1_2G29960 and ATTanz_1_3G30260 and ATTanz_1_4G14150 and ATTanz_1_5G66040 and AtCg00070 and AtCg00080 and AtCg00220 and AtCg00270 and AtCg00300 and AtCg00550 and AtCg00560 and AtCg00570 and AtCg00580 and AtCg00690 and AtCg00700) or (ATTanz_1_CG10540 and ATTanz_1_CG11160 and ATTanz_1_CG11450 and ATTanz_1_CG12230 and ATTanz_1_1G15490 and ATTanz_1_1G42390 and ATTanz_1_1G59910 and ATTanz_1_1G70640 and ATTanz_1_2G14190 and ATTanz_1_2G29960 and ATTanz_1_3G30260 and ATTanz_1_4G14150 and ATTanz_1_5G66040 and AtCg00070 and AtCg00080 and AtCg00220 and AtCg00270 and AtCg00300 and AtCg00550 and AtCg00560 and AtCg00570 and AtCg00580 and AtCg00690 and AtCg00700) or (ATTanz_1_CG10540 and ATTanz_1_CG11150 and ATTanz_1_CG11460 and ATTanz_1_CG12230 and ATTanz_1_1G15490 and ATTanz_1_1G42390 and ATTanz_1_1G59910 and ATTanz_1_1G70640 and ATTanz_1_2G14190 and ATTanz_1_2G29960 and ATTanz_1_3G30260 and ATTanz_1_4G14150 and ATTanz_1_5G66040 and AtCg00070 and AtCg00080 and AtCg00220 and AtCg00270 and AtCg00300 and AtCg00550 and AtCg00560 and AtCg00570 and AtCg00580 and AtCg00690 and AtCg00700) or (ATTanz_1_CG10430 and ATTanz_1_CG11150 and ATTanz_1_CG11570 and ATTanz_1_CG12230 and ATTanz_1_1G15490 and ATTanz_1_1G42390 and ATTanz_1_1G59910 and ATTanz_1_1G70640 and ATTanz_1_2G14190 and ATTanz_1_2G29960 and ATTanz_1_3G30260 and ATTanz_1_4G14150 and ATTanz_1_5G66040 and AtCg00070 and AtCg00080 and AtCg00220 and AtCg00270 and AtCg00300 and AtCg00550 and AtCg00560 and AtCg00570 and AtCg00580 and AtCg00690 and AtCg00700) or (ATTanz_1_CG10540 and ATTanz_1_CG11030 and ATTanz_1_CG11570 and ATTanz_1_CG12230 and ATTanz_1_1G15490 and ATTanz_1_1G42390 and ATTanz_1_1G59910 and ATTanz_1_1G70640 and ATTanz_1_2G14190 and ATTanz_1_2G29960 and ATTanz_1_3G30260 and ATTanz_1_4G14150 and ATTanz_1_5G66040 and AtCg00070 and AtCg00080 and AtCg00220 and AtCg00270 and AtCg00300 and AtCg00550 and AtCg00560 and AtCg00570 and AtCg00580 and AtCg00690 and AtCg00700) or (ATTanz_1_CG10430 and ATTanz_1_CG11350 and ATTanz_1_CG11360 and ATTanz_1_CG12230 and ATTanz_1_1G15490 and ATTanz_1_1G42390 and ATTanz_1_1G59910 and ATTanz_1_1G70640 and ATTanz_1_2G14190 and ATTanz_1_2G29960 and ATTanz_1_3G30260 and ATTanz_1_4G14150 and ATTanz_1_5G66040 and AtCg00070 and AtCg00080 and AtCg00220 and AtCg00270 and AtCg00300 and AtCg00550 and AtCg00560 and AtCg00570 and AtCg00580 and AtCg00690 and AtCg00700) or (ATTanz_1_CG10430 and ATTanz_1_CG11260 and ATTanz_1_CG11450 and ATTanz_1_CG12230 and ATTanz_1_1G15490 and ATTanz_1_1G42390 and ATTanz_1_1G59910 and ATTanz_1_1G70640 and ATTanz_1_2G14190 and ATTanz_1_2G29960 and ATTanz_1_3G30260 and ATTanz_1_4G14150 and ATTanz_1_5G66040 and AtCg00070 and AtCg00080 and AtCg00220 and AtCg00270 and AtCg00300 and AtCg00550 and AtCg00560 and AtCg00570 and AtCg00580 and AtCg00690 and AtCg00700) or (ATTanz_1_CG10430 and ATTanz_1_CG11250 and ATTanz_1_CG11460 and ATTanz_1_CG12230 and ATTanz_1_1G15490 and ATTanz_1_1G42390 and ATTanz_1_1G59910 and ATTanz_1_1G70640 and ATTanz_1_2G14190 and ATTanz_1_2G29960 and ATTanz_1_3G30260 and ATTanz_1_4G14150 and ATTanz_1_5G66040 and AtCg00070 and AtCg00080 and AtCg00220 and AtCg00270 and AtCg00300 and AtCg00550 and AtCg00560 and AtCg00570 and AtCg00580 and AtCg00690 and AtCg00700) or (ATTanz_1_CG10500 and ATTanz_1_CG11260 and ATTanz_1_CG11350 and ATTanz_1_CG12230 and ATTanz_1_1G15490 and ATTanz_1_1G42390 and ATTanz_1_1G59910 and ATTanz_1_1G70640 and ATTanz_1_2G14190 and ATTanz_1_2G29960 and ATTanz_1_3G30260 and ATTanz_1_4G14150 and ATTanz_1_5G66040 and AtCg00070 and AtCg00080 and AtCg00220 and AtCg00270 and AtCg00300 and AtCg00550 and AtCg00560 and AtCg00570 and AtCg00580 and AtCg00690 and AtCg00700) or (ATTanz_1_CG10500 and ATTanz_1_CG11250 and ATTanz_1_CG11360 and ATTanz_1_CG12230 and ATTanz_1_1G15490 and ATTanz_1_1G42390 and ATTanz_1_1G59910 and ATTanz_1_1G70640 and ATTanz_1_2G14190 and ATTanz_1_2G29960 and ATTanz_1_3G30260 and ATTanz_1_4G14150 and ATTanz_1_5G66040 and AtCg00070 and AtCg00080 and AtCg00220 and AtCg00270 and AtCg00300 and AtCg00550 and AtCg00560 and AtCg00570 and AtCg00580 and AtCg00690 and AtCg00700) or (ATTanz_1_CG10500 and ATTanz_1_CG11160 and ATTanz_1_CG11450 and ATTanz_1_CG12230 and ATTanz_1_1G15490 and ATTanz_1_1G42390 and ATTanz_1_1G59910 and ATTanz_1_1G70640 and ATTanz_1_2G14190 and ATTanz_1_2G29960 and ATTanz_1_3G30260 and ATTanz_1_4G14150 and ATTanz_1_5G66040 and AtCg00070 and AtCg00080 and AtCg00220 and AtCg00270 and AtCg00300 and AtCg00550 and AtCg00560 and AtCg00570 and AtCg00580 and AtCg00690 and AtCg00700) or (ATTanz_1_CG10500 and ATTanz_1_CG11150 and ATTanz_1_CG11460 and ATTanz_1_CG12230 and ATTanz_1_1G15490 and ATTanz_1_1G42390 and ATTanz_1_1G59910 and ATTanz_1_1G70640 and ATTanz_1_2G14190 and ATTanz_1_2G29960 and ATTanz_1_3G30260 and ATTanz_1_4G14150 and ATTanz_1_5G66040 and AtCg00070 and AtCg00080 and AtCg00220 and AtCg00270 and AtCg00300 and AtCg00550 and AtCg00560 and AtCg00570 and AtCg00580 and AtCg00690 and AtCg00700) or (ATTanz_1_CG10590 and ATTanz_1_CG11250 and ATTanz_1_CG11260 and ATTanz_1_CG12230 and ATTanz_1_1G15490 and ATTanz_1_1G42390 and ATTanz_1_1G59910 and ATTanz_1_1G70640 and ATTanz_1_2G14190 and ATTanz_1_2G29960 and ATTanz_1_3G30260 and ATTanz_1_4G14150 and ATTanz_1_5G66040 and AtCg00070 and AtCg00080 and AtCg00220 and AtCg00270 and AtCg00300 and AtCg00550 and AtCg00560 and AtCg00570 and AtCg00580 and AtCg00690 and AtCg00700) or (ATTanz_1_CG10590 and ATTanz_1_CG11160 and ATTanz_1_CG11350 and ATTanz_1_CG12230 and ATTanz_1_1G15490 and ATTanz_1_1G42390 and ATTanz_1_1G59910 and ATTanz_1_1G70640 and ATTanz_1_2G14190 and ATTanz_1_2G29960 and ATTanz_1_3G30260 and ATTanz_1_4G14150 and ATTanz_1_5G66040 and AtCg00070 and AtCg00080 and AtCg00220 and AtCg00270 and AtCg00300 and AtCg00550 and AtCg00560 and AtCg00570 and AtCg00580 and AtCg00690 and AtCg00700) or (ATTanz_1_CG10590 and ATTanz_1_CG11150 and ATTanz_1_CG11360 and ATTanz_1_CG12230 and ATTanz_1_1G15490 and ATTanz_1_1G42390 and ATTanz_1_1G59910 and ATTanz_1_1G70640 and ATTanz_1_2G14190 and ATTanz_1_2G29960 and ATTanz_1_3G30260 and ATTanz_1_4G14150 and ATTanz_1_5G66040 and AtCg00070 and AtCg00080 and AtCg00220 and AtCg00270 and AtCg00300 and AtCg00550 and AtCg00560 and AtCg00570 and AtCg00580 and AtCg00690 and AtCg00700) or (ATTanz_1_CG10500 and ATTanz_1_CG11030 and ATTanz_1_CG11570 and ATTanz_1_CG12230 and ATTanz_1_1G15490 and ATTanz_1_1G42390 and ATTanz_1_1G59910 and ATTanz_1_1G70640 and ATTanz_1_2G14190 and ATTanz_1_2G29960 and ATTanz_1_3G30260 and ATTanz_1_4G14150 and ATTanz_1_5G66040 and AtCg00070 and AtCg00080 and AtCg00220 and AtCg00270 and AtCg00300 and AtCg00550 and AtCg00560 and AtCg00570 and AtCg00580 and AtCg00690 and AtCg00700) or (ATTanz_1_CG10590 and ATTanz_1_CG10930 and ATTanz_1_CG11570 and ATTanz_1_CG12230 and ATTanz_1_1G15490 and ATTanz_1_1G42390 and ATTanz_1_1G59910 and ATTanz_1_1G70640 and ATTanz_1_2G14190 and ATTanz_1_2G29960 and ATTanz_1_3G30260 and ATTanz_1_4G14150 and ATTanz_1_5G66040 and AtCg00070 and AtCg00080 and AtCg00220 and AtCg00270 and AtCg00300 and AtCg00550 and AtCg00560 and AtCg00570 and AtCg00580 and AtCg00690 and AtCg00700) or (ATTanz_1_CG10590 and ATTanz_1_CG11040 and ATTanz_1_CG11450 and ATTanz_1_CG12230 and ATTanz_1_1G15490 and ATTanz_1_1G42390 and ATTanz_1_1G59910 and ATTanz_1_1G70640 and ATTanz_1_2G14190 and ATTanz_1_2G29960 and ATTanz_1_3G30260 and ATTanz_1_4G14150 and ATTanz_1_5G66040 and AtCg00070 and AtCg00080 and AtCg00220 and AtCg00270 and AtCg00300 and AtCg00550 and AtCg00560 and AtCg00570 and AtCg00580 and AtCg00690 and AtCg00700) or (ATTanz_1_CG10590 and ATTanz_1_CG11030 and ATTanz_1_CG11460 and ATTanz_1_CG12230 and ATTanz_1_1G15490 and ATTanz_1_1G42390 and ATTanz_1_1G59910 and ATTanz_1_1G70640 and ATTanz_1_2G14190 and ATTanz_1_2G29960 and ATTanz_1_3G30260 and ATTanz_1_4G14150 and ATTanz_1_5G66040 and AtCg00070 and AtCg00080 and AtCg00220 and AtCg00270 and AtCg00300 and AtCg00550 and AtCg00560 and AtCg00570 and AtCg00580 and AtCg00690 and AtCg00700) or (ATTanz_1_CG10540 and ATTanz_1_CG11250 and ATTanz_1_CG11260 and ATTanz_1_CG12230 and ATTanz_1_1G15490 and ATTanz_1_1G42390 and ATTanz_1_1G59910 and ATTanz_1_1G70640 and ATTanz_1_2G14190 and ATTanz_1_2G29960 and ATTanz_1_3G30260 and ATTanz_1_4G14150 and ATTanz_1_5G66040 and AtCg00070 and AtCg00080 and AtCg00220 and AtCg00270 and AtCg00300 and AtCg00550 and AtCg00560 and AtCg00570 and AtCg00580 and AtCg00690 and AtCg00700) or (ATTanz_1_CG10540 and ATTanz_1_CG11160 and ATTanz_1_CG11350 and ATTanz_1_CG12230 and ATTanz_1_1G15490 and ATTanz_1_1G42390 and ATTanz_1_1G59910 and ATTanz_1_1G70640 and ATTanz_1_2G14190 and ATTanz_1_2G29960 and ATTanz_1_3G30260 and ATTanz_1_4G14150 and ATTanz_1_5G66040 and AtCg00070 and AtCg00080 and AtCg00220 and AtCg00270 and AtCg00300 and AtCg00550 and AtCg00560 and AtCg00570 and AtCg00580 and AtCg00690 and AtCg00700) or (ATTanz_1_CG10540 and ATTanz_1_CG11150 and ATTanz_1_CG11360 and ATTanz_1_CG12230 and ATTanz_1_1G15490 and ATTanz_1_1G42390 and ATTanz_1_1G59910 and ATTanz_1_1G70640 and ATTanz_1_2G14190 and ATTanz_1_2G29960 and ATTanz_1_3G30260 and ATTanz_1_4G14150 and ATTanz_1_5G66040 and AtCg00070 and AtCg00080 and AtCg00220 and AtCg00270 and AtCg00300 and AtCg00550 and AtCg00560 and AtCg00570 and AtCg00580 and AtCg00690 and AtCg00700) or (ATTanz_1_CG10540 and ATTanz_1_CG10930 and ATTanz_1_CG11570 and ATTanz_1_CG12230 and ATTanz_1_1G15490 and ATTanz_1_1G42390 and ATTanz_1_1G59910 and ATTanz_1_1G70640 and ATTanz_1_2G14190 and ATTanz_1_2G29960 and ATTanz_1_3G30260 and ATTanz_1_4G14150 and ATTanz_1_5G66040 and AtCg00070 and AtCg00080 and AtCg00220 and AtCg00270 and AtCg00300 and AtCg00550 and AtCg00560 and AtCg00570 and AtCg00580 and AtCg00690 and AtCg00700) or (ATTanz_1_CG10430 and ATTanz_1_CG11260 and ATTanz_1_CG11350 and ATTanz_1_CG12230 and ATTanz_1_1G15490 and ATTanz_1_1G42390 and ATTanz_1_1G59910 and ATTanz_1_1G70640 and ATTanz_1_2G14190 and ATTanz_1_2G29960 and ATTanz_1_3G30260 and ATTanz_1_4G14150 and ATTanz_1_5G66040 and AtCg00070 and AtCg00080 and AtCg00220 and AtCg00270 and AtCg00300 and AtCg00550 and AtCg00560 and AtCg00570 and AtCg00580 and AtCg00690 and AtCg00700) or (ATTanz_1_CG10430 and ATTanz_1_CG11250 and ATTanz_1_CG11360 and ATTanz_1_CG12230 and ATTanz_1_1G15490 and ATTanz_1_1G42390 and ATTanz_1_1G59910 and ATTanz_1_1G70640 and ATTanz_1_2G14190 and ATTanz_1_2G29960 and ATTanz_1_3G30260 and ATTanz_1_4G14150 and ATTanz_1_5G66040 and AtCg00070 and AtCg00080 and AtCg00220 and AtCg00270 and AtCg00300 and AtCg00550 and AtCg00560 and AtCg00570 and AtCg00580 and AtCg00690 and AtCg00700) or (ATTanz_1_CG10430 and ATTanz_1_CG11160 and ATTanz_1_CG11450 and ATTanz_1_CG12230 and ATTanz_1_1G15490 and ATTanz_1_1G42390 and ATTanz_1_1G59910 and ATTanz_1_1G70640 and ATTanz_1_2G14190 and ATTanz_1_2G29960 and ATTanz_1_3G30260 and ATTanz_1_4G14150 and ATTanz_1_5G66040 and AtCg00070 and AtCg00080 and AtCg00220 and AtCg00270 and AtCg00300 and AtCg00550 and AtCg00560 and AtCg00570 and AtCg00580 and AtCg00690 and AtCg00700) or (ATTanz_1_CG10430 and ATTanz_1_CG11150 and ATTanz_1_CG11460 and ATTanz_1_CG12230 and ATTanz_1_1G15490 and ATTanz_1_1G42390 and ATTanz_1_1G59910 and ATTanz_1_1G70640 and ATTanz_1_2G14190 and ATTanz_1_2G29960 and ATTanz_1_3G30260 and ATTanz_1_4G14150 and ATTanz_1_5G66040 and AtCg00070 and AtCg00080 and AtCg00220 and AtCg00270 and AtCg00300 and AtCg00550 and AtCg00560 and AtCg00570 and AtCg00580 and AtCg00690 and AtCg00700) or (ATTanz_1_CG10540 and ATTanz_1_CG11040 and ATTanz_1_CG11450 and ATTanz_1_CG12230 and ATTanz_1_1G15490 and ATTanz_1_1G42390 and ATTanz_1_1G59910 and ATTanz_1_1G70640 and ATTanz_1_2G14190 and ATTanz_1_2G29960 and ATTanz_1_3G30260 and ATTanz_1_4G14150 and ATTanz_1_5G66040 and AtCg00070 and AtCg00080 and AtCg00220 and AtCg00270 and AtCg00300 and AtCg00550 and AtCg00560 and AtCg00570 and AtCg00580 and AtCg00690 and AtCg00700) or (ATTanz_1_CG10540 and ATTanz_1_CG11030 and ATTanz_1_CG11460 and ATTanz_1_CG12230 and ATTanz_1_1G15490 and ATTanz_1_1G42390 and ATTanz_1_1G59910 and ATTanz_1_1G70640 and ATTanz_1_2G14190 and ATTanz_1_2G29960 and ATTanz_1_3G30260 and ATTanz_1_4G14150 and ATTanz_1_5G66040 and AtCg00070 and AtCg00080 and AtCg00220 and AtCg00270 and AtCg00300 and AtCg00550 and AtCg00560 and AtCg00570 and AtCg00580 and AtCg00690 and AtCg00700) or (ATTanz_1_CG10430 and ATTanz_1_CG11030 and ATTanz_1_CG11570 and ATTanz_1_CG12230 and ATTanz_1_1G15490 and ATTanz_1_1G42390 and ATTanz_1_1G59910 and ATTanz_1_1G70640 and ATTanz_1_2G14190 and ATTanz_1_2G29960 and ATTanz_1_3G30260 and ATTanz_1_4G14150 and ATTanz_1_5G66040 and AtCg00070 and AtCg00080 and AtCg00220 and AtCg00270 and AtCg00300 and AtCg00550 and AtCg00560 and AtCg00570 and AtCg00580 and AtCg00690 and AtCg00700) or (ATTanz_1_CG10500 and ATTanz_1_CG11250 and ATTanz_1_CG11260 and ATTanz_1_CG12230 and ATTanz_1_1G15490 and ATTanz_1_1G42390 and ATTanz_1_1G59910 and ATTanz_1_1G70640 and ATTanz_1_2G14190 and ATTanz_1_2G29960 and ATTanz_1_3G30260 and ATTanz_1_4G14150 and ATTanz_1_5G66040 and AtCg00070 and AtCg00080 and AtCg00220 and AtCg00270 and AtCg00300 and AtCg00550 and AtCg00560 and AtCg00570 and AtCg00580 and AtCg00690 and AtCg00700) or (ATTanz_1_CG10500 and ATTanz_1_CG11160 and ATTanz_1_CG11350 and ATTanz_1_CG12230 and ATTanz_1_1G15490 and ATTanz_1_1G42390 and ATTanz_1_1G59910 and ATTanz_1_1G70640 and ATTanz_1_2G14190 and ATTanz_1_2G29960 and ATTanz_1_3G30260 and ATTanz_1_4G14150 and ATTanz_1_5G66040 and AtCg00070 and AtCg00080 and AtCg00220 and AtCg00270 and AtCg00300 and AtCg00550 and AtCg00560 and AtCg00570 and AtCg00580 and AtCg00690 and AtCg00700) or (ATTanz_1_CG10500 and ATTanz_1_CG11150 and ATTanz_1_CG11360 and ATTanz_1_CG12230 and ATTanz_1_1G15490 and ATTanz_1_1G42390 and ATTanz_1_1G59910 and ATTanz_1_1G70640 and ATTanz_1_2G14190 and ATTanz_1_2G29960 and ATTanz_1_3G30260 and ATTanz_1_4G14150 and ATTanz_1_5G66040 and AtCg00070 and AtCg00080 and AtCg00220 and AtCg00270 and AtCg00300 and AtCg00550 and AtCg00560 and AtCg00570 and AtCg00580 and AtCg00690 and AtCg00700) or (ATTanz_1_CG10590 and ATTanz_1_CG11160 and ATTanz_1_CG11250 and ATTanz_1_CG12230 and ATTanz_1_1G15490 and ATTanz_1_1G42390 and ATTanz_1_1G59910 and ATTanz_1_1G70640 and ATTanz_1_2G14190 and ATTanz_1_2G29960 and ATTanz_1_3G30260 and ATTanz_1_4G14150 and ATTanz_1_5G66040 and AtCg00070 and AtCg00080 and AtCg00220 and AtCg00270 and AtCg00300 and AtCg00550 and AtCg00560 and AtCg00570 and AtCg00580 and AtCg00690 and AtCg00700) or (ATTanz_1_CG10590 and ATTanz_1_CG11150 and ATTanz_1_CG11260 and ATTanz_1_CG12230 and ATTanz_1_1G15490 and ATTanz_1_1G42390 and ATTanz_1_1G59910 and ATTanz_1_1G70640 and ATTanz_1_2G14190 and ATTanz_1_2G29960 and ATTanz_1_3G30260 and ATTanz_1_4G14150 and ATTanz_1_5G66040 and AtCg00070 and AtCg00080 and AtCg00220 and AtCg00270 and AtCg00300 and AtCg00550 and AtCg00560 and AtCg00570 and AtCg00580 and AtCg00690 and AtCg00700) or (ATTanz_1_CG10500 and ATTanz_1_CG10930 and ATTanz_1_CG11570 and ATTanz_1_CG12230 and ATTanz_1_1G15490 and ATTanz_1_1G42390 and ATTanz_1_1G59910 and ATTanz_1_1G70640 and ATTanz_1_2G14190 and ATTanz_1_2G29960 and ATTanz_1_3G30260 and ATTanz_1_4G14150 and ATTanz_1_5G66040 and AtCg00070 and AtCg00080 and AtCg00220 and AtCg00270 and AtCg00300 and AtCg00550 and AtCg00560 and AtCg00570 and AtCg00580 and AtCg00690 and AtCg00700) or (ATTanz_1_CG10500 and ATTanz_1_CG11040 and ATTanz_1_CG11450 and ATTanz_1_CG12230 and ATTanz_1_1G15490 and ATTanz_1_1G42390 and ATTanz_1_1G59910 and ATTanz_1_1G70640 and ATTanz_1_2G14190 and ATTanz_1_2G29960 and ATTanz_1_3G30260 and ATTanz_1_4G14150 and ATTanz_1_5G66040 and AtCg00070 and AtCg00080 and AtCg00220 and AtCg00270 and AtCg00300 and AtCg00550 and AtCg00560 and AtCg00570 and AtCg00580 and AtCg00690 and AtCg00700) or (ATTanz_1_CG10500 and ATTanz_1_CG11030 and ATTanz_1_CG11460 and ATTanz_1_CG12230 and ATTanz_1_1G15490 and ATTanz_1_1G42390 and ATTanz_1_1G59910 and ATTanz_1_1G70640 and ATTanz_1_2G14190 and ATTanz_1_2G29960 and ATTanz_1_3G30260 and ATTanz_1_4G14150 and ATTanz_1_5G66040 and AtCg00070 and AtCg00080 and AtCg00220 and AtCg00270 and AtCg00300 and AtCg00550 and AtCg00560 and AtCg00570 and AtCg00580 and AtCg00690 and AtCg00700) or (ATTanz_1_CG10590 and ATTanz_1_CG11040 and ATTanz_1_CG11350 and ATTanz_1_CG12230 and ATTanz_1_1G15490 and ATTanz_1_1G42390 and ATTanz_1_1G59910 and ATTanz_1_1G70640 and ATTanz_1_2G14190 and ATTanz_1_2G29960 and ATTanz_1_3G30260 and ATTanz_1_4G14150 and ATTanz_1_5G66040 and AtCg00070 and AtCg00080 and AtCg00220 and AtCg00270 and AtCg00300 and AtCg00550 and AtCg00560 and AtCg00570 and AtCg00580 and AtCg00690 and AtCg00700) or (ATTanz_1_CG10590 and ATTanz_1_CG11030 and ATTanz_1_CG11360 and ATTanz_1_CG12230 and ATTanz_1_1G15490 and ATTanz_1_1G42390 and ATTanz_1_1G59910 and ATTanz_1_1G70640 and ATTanz_1_2G14190 and ATTanz_1_2G29960 and ATTanz_1_3G30260 and ATTanz_1_4G14150 and ATTanz_1_5G66040 and AtCg00070 and AtCg00080 and AtCg00220 and AtCg00270 and AtCg00300 and AtCg00550 and AtCg00560 and AtCg00570 and AtCg00580 and AtCg00690 and AtCg00700) or (ATTanz_1_CG10590 and ATTanz_1_CG10940 and ATTanz_1_CG11450 and ATTanz_1_CG12230 and ATTanz_1_1G15490 and ATTanz_1_1G42390 and ATTanz_1_1G59910 and ATTanz_1_1G70640 and ATTanz_1_2G14190 and ATTanz_1_2G29960 and ATTanz_1_3G30260 and ATTanz_1_4G14150 and ATTanz_1_5G66040 and AtCg00070 and AtCg00080 and AtCg00220 and AtCg00270 and AtCg00300 and AtCg00550 and AtCg00560 and AtCg00570 and AtCg00580 and AtCg00690 and AtCg00700) or (ATTanz_1_CG10590 and ATTanz_1_CG10930 and ATTanz_1_CG11460 and ATTanz_1_CG12230 and ATTanz_1_1G15490 and ATTanz_1_1G42390 and ATTanz_1_1G59910 and ATTanz_1_1G70640 and ATTanz_1_2G14190 and ATTanz_1_2G29960 and ATTanz_1_3G30260 and ATTanz_1_4G14150 and ATTanz_1_5G66040 and AtCg00070 and AtCg00080 and AtCg00220 and AtCg00270 and AtCg00300 and AtCg00550 and AtCg00560 and AtCg00570 and AtCg00580 and AtCg00690 and AtCg00700) or (ATTanz_1_CG10540 and ATTanz_1_CG11160 and ATTanz_1_CG11250 and ATTanz_1_CG12230 and ATTanz_1_1G15490 and ATTanz_1_1G42390 and ATTanz_1_1G59910 and ATTanz_1_1G70640 and ATTanz_1_2G14190 and ATTanz_1_2G29960 and ATTanz_1_3G30260 and ATTanz_1_4G14150 and ATTanz_1_5G66040 and AtCg00070 and AtCg00080 and AtCg00220 and AtCg00270 and AtCg00300 and AtCg00550 and AtCg00560 and AtCg00570 and AtCg00580 and AtCg00690 and AtCg00700) or (ATTanz_1_CG10540 and ATTanz_1_CG11150 and ATTanz_1_CG11260 and ATTanz_1_CG12230 and ATTanz_1_1G15490 and ATTanz_1_1G42390 and ATTanz_1_1G59910 and ATTanz_1_1G70640 and